# Cardiolipin Biosynthesis CL(12:0/17:0/22:0/22:0) (SMP0190965)

Organism: Homo sapiens
Category: Metabolite Pathway / Metabolic

## Description
Cardiolipin (CL) is an important component of the inner mitochondrial membrane where it constitutes about 20% of the total lipid composition. It is essential for the optimal function of numerous enzymes that are involved in mitochondrial energy metabolism (Wikipedia). Cardiolipin biosynthesis occurs mainly in the mitochondria, but there also exists an alternative synthesis route for CDP-diacylglycerol that takes place in the endoplasmic reticulum. This second route may supplement this pathway. All membrane-localized enzymes are coloured dark green in the image. First, dihydroxyacetone phosphate (or glycerone phosphate) from glycolysis is used by the cytosolic enzyme glycerol-3-phosphate dehydrogenase [NAD(+)] to synthesize sn-glycerol 3-phosphate. Second, the mitochondrial outer membrane enzyme glycerol-3-phosphate acyltransferase esterifies an acyl-group to the sn-1 position of sn-glycerol 3-phosphate to form 1-acyl-sn-glycerol 3-phosphate (lysophosphatidic acid or LPA). Third, the enzyme 1-acyl-sn-glycerol-3-phosphate acyltransferase converts LPA into phosphatidic acid (PA or 1,2-diacyl-sn-glycerol 3-phosphate) by esterifying an acyl-group to the sn-2 position of the glycerol backbone. PA is then transferred to the inner mitochondrial membrane to continue cardiolipin synthesis. Fourth, magnesium-dependent phosphatidate cytidylyltransferase catalyzes the conversion of PA into CDP-diacylglycerol. Fifth, CDP-diacylglycerol--glycerol-3-phosphate 3-phosphatidyltransferase synthesizes phosphatidylglycerophosphate (PGP). Sixth, phosphatidylglycerophosphatase and protein-tyrosine phosphatase dephosphorylates PGP to form phosphatidylglycerol (PG). Last, cardiolipin synthase catalyzes the synthesis of cardiolipin by transferring a phosphatidyl group from a second CDP-diacylglycerol to PG. It requires a divalent metal cation cofactor.

## Reactions among these elements
1. Dihydroxyacetone phosphate + NADH => Glycerol 3-phosphate + NAD; catalysed by Glycerol-3-phosphate dehydrogenase [NAD(+)], cytoplasmic (GPD1)
2. Lauroyl-CoA + Glycerol 3-phosphate => Coenzyme A + LysoPA(12:0/0:0); catalysed by Glycerol-3-phosphate acyltransferase (GPAM), glycerol-3-phosphate acyltransferase

## Proteins
Glycerol-3-phosphate dehydrogenase [NAD(+)], cytoplasmic (GPD1, P21695); 1-Acyl-sn-glycerol-3-phosphate acyltransferase epsilon (AGPAT5, Q9NUQ2); Phosphatidate cytidylyltransferase 2 (CDS2, O95674); CDP-diacylglycerol--glycerol-3-phosphate 3-phosphatidyltransferase, mitochondrial (PGS1, Q32NB8); Phosphatidylglycerophosphatase and protein-tyrosine phosphatase 1 (PTPMT1, Q8WUK0); Cardiolipin synthase (CRLS1, Q9UJA2); Glycerol-3-phosphate acyltransferase

## Genes in the diagram
GPAM

## Metabolites
CDP-DG(22:0/22:0); Coenzyme A; Cytidine monophosphate; Cytidine triphosphate; Dihydroxyacetone phosphate; Glycerol 3-phosphate; Heptadecanoyl-CoA; Hydrogen Ion; Lauroyl-CoA; LysoPA(12:0/0:0); NAD; NADH; PG(16:0/16:0); Phosphate; Pyrophosphate; Water

## References
PMID 16678169, PMID 21173190, PMID 22409430, PMID 18238778, PMID 16460752, PMID 24549054, PMID 7772607, PMID 14702039, PMID 17974005